Valine, leucine and isoleucine degradation in Eggerthella lenta
Subsystem of Eggerthella lenta DSM 11767 (maitevs/proyecto_redes), a genome-scale metabolic model of Eggerthella lenta. It holds 3 reactions and 6 genes.
The model file names no subsystems; reactions are grouped by the subsystem or pathway that their identifiers have in BiGG, VMH, KEGG or MetaCyc, so a group may be only a fragment of its pathway.

reaction | equation | compartment | EC | gene rule | PMID
OIVD1r: 2-oxoisovalerate dehydrogenase (acylating; 4-methyl-2-oxopentaoate) | 4-methyl-2-oxopentanoate + CoA + NAD+ <=> CO2 + Isovaleryl-CoA + NADH | cytosol | 1.2.1, 1.2.1.25 | - | -
OIVD3: 2-oxoisovalerate dehydrogenase (acylating; 3-methyl-2-oxopentanoate) | 3-methyl-2-oxopentanoate + CoA + NAD+ => (R)2-methylbutyrylCoA + CO2 + NADH | cytosol | 1.2.1, 1.2.1.25 | - | -
ECOAH12: 3-hydroxyacyl-CoA dehydratase (3-hydroxyisobutyryl-CoA) | 2-Methylprop-2-enoyl-CoA + H2O => (S)-3-Hydroxyisobutyryl-CoA | cytosol | 4.2.1.17 | Eggerthella_lenta_DSM11767_CDS_1758 or Eggerthella_lenta_DSM11767_CDS_1758_CDS or Eggerthella_lenta_DSM11767_CDS_2417_CDS or Eggerthella_lenta_DSM11767_CDS_2447 or Eggerthella_lenta_DSM11767_CDS_2447_CDS or Eggerthella_lenta_DSM11767_CDS_2417 | -

Genes: Eggerthella_lenta_DSM11767_CDS_1758, Eggerthella_lenta_DSM11767_CDS_1758_CDS, Eggerthella_lenta_DSM11767_CDS_2417_CDS, Eggerthella_lenta_DSM11767_CDS_2447, Eggerthella_lenta_DSM11767_CDS_2447_CDS, Eggerthella_lenta_DSM11767_CDS_2417